DL (cumbof/muODE): N10-formyl-tetrahydrofolate biosynthesis
Organism: an organism or community that the file does not name
13 reactions and 7 genes.

reaction | equation | compartment | EC | gene rule | PMID
5,6,7,8-Tetrahydrofolate:NAD+ oxidoreductase | NAD + Tetrahydrofolate <-> H+ + NADH + Dihydrofolate | cytosol | 1.5.1.3 | CP102280_1_1009 or CP102280_1_555 | -
5,6,7,8-Tetrahydrofolate:NADP+ oxidoreductase | NADP + Tetrahydrofolate <-> H+ + NADPH + Dihydrofolate | cytosol | 1.5.1.3 | CP102280_1_1009 or CP102280_1_555 | -
Dihydrofolate:NAD+ oxidoreductase | NAD + Dihydrofolate <-> H+ + NADH + Folate | cytosol | 1.5.1.3 | CP102280_1_1009 or CP102280_1_555 | -
Dihydrofolate:NADP+ oxidoreductase | H+ + NADPH + Folate -> NADP + Dihydrofolate | cytosol | 1.5.1.3 | CP102280_1_1009 or CP102280_1_555 | -
5,6,7,8-tetrahydrofolate:NADP+ oxidoreductase | 2 H+ + 2 NADPH + Folate -> 2 NADP + Tetrahydrofolate | cytosol | 1.5.1.3 | CP102280_1_1009 or CP102280_1_555 | -
5,10-Methylenetetrahydrofolate:glycine hydroxymethyltransferase | H2O + Glycine + 5-10-Methylenetetrahydrofolate <-> L-Serine + Tetrahydrofolate | cytosol | 2.1.2.1 | CP102280_1_1044 or CP102280_1_1716 | -
5,10-methylenetetrahydromethanopterin:glycine hydroxymethyltransferase | L-Serine + H4MPT -> H2O + Glycine + 5,10-Methylenetetrahydromethanopterin | cytosol | 2.1.2.1 | CP102280_1_1044 or CP102280_1_1716 | - Closed in the default model.
glycine synthase | NAD + Glycine + Tetrahydrofolate -> CO2 + NADH + NH3 + 5-10-Methylenetetrahydrofolate | cytosol | 1.4.4.2 | CP102280_1_1713 | -
5,10-methylenetetrahydrofolate:NADP+ oxidoreductase | NADP + 5-10-Methylenetetrahydrofolate <-> NADPH + 5-10-Methenyltetrahydrofolate | cytosol | 1.5.1.5 | CP102280_1_1972 | -
5,10-Methenyltetrahydrofolate 5-hydrolase(decyclizing) | H2O + 5-10-Methenyltetrahydrofolate <-> H+ + 10-Formyltetrahydrofolate | cytosol | 3.5.4.9 | CP102280_1_1972 | -
5,10-Methylenetetrahydrofolate:dUMP C-methyltransferase | 5-10-Methylenetetrahydrofolate + dUMP -> Dihydrofolate + dTMP | cytosol | 2.1.1.45 | CP102280_1_1008 | -
TMDSf | 5-10-Methylenetetrahydrofolate + dUMP + FMNH2 <-> H+ + FMN + Tetrahydrofolate + dTMP | cytosol | 2.1.1.45 | CP102280_1_1008 | -
5,6,7,8-Tetrahydrofolate:NAD+ oxidoreductase | 2 H+ + 2 NADH + Folate -> 2 NAD + Tetrahydrofolate | cytosol | 1.5.1.3 | CP102280_1_1009 or CP102280_1_555 | -

Genes: CP102280_1_1009, CP102280_1_555, CP102280_1_1044, CP102280_1_1716, CP102280_1_1972, CP102280_1_1713, CP102280_1_1008